# Phosphatidylcholine Biosynthesis PC(15:0/15:0) (SMP0070037, PW071053)

Organism: Mus musculus
Category: Metabolite Pathway / Metabolic
Propagated by homology from PW015147

## Description
Phosphatidylcholines (PC) are a class of phospholipids that incorporate a phosphocholine headgroup into a diacylglycerol backbone. They are the most abundant phospholipid in eukaryotic cell membranes and has both structural and signalling roles. In eukaryotes, there exist two phosphatidylcholine biosynthesis pathways: the Kennedy pathway and the methylation pathway. The Kennedy pathway begins with the direct phosphorylation of free choline into phosphocholine followed by conversion into CDP-choline and subsequently phosphatidylcholine. It is the major synthesis route in animals. The methylation pathway involves the 3 successive methylations of phosphatidylethanolamine to form phosphatidylcholine. The first reaction of the Kennedy pathway involves the cytosol-localized enzyme choline/ethanolamine kinase catalyzing the conversion of choline into phosphocholine. Second, choline-phosphate cytidylyltransferase, localized to the endoplasmic reticulum membrane, catalyzes the conversion of phosphocholine to CDP-choline. Last, choline/ethanolaminephosphotransferase catalyzes phosphatidylcholine biosynthesis from CDP-choline. It requires either magnesium or manganese ions as cofactors. A parallel Kennedy pathway forms phosphatidylethanolamine from ethanolamine - the only difference being a different enzyme, ethanolamine-phosphate cytidylyltransferase, catalyzing the second step. Phosphatidylethanolamine is also synthesized from phosphatidylserine in the mitochondrial membrane by phosphatidylserine decarboxylase. Phosphatidylethanolamine funnels into the methylation pathway in which phosphatidylethanolamine N-methyltransferase (PEMT) then catalyzes three sequential N-methylation steps to convert phosphatidylethanolamine to phosphatidylcholine. PEMT uses S-adenosyl-L-methionine as a methyl donor.

## Reactions and transport
1. PS(15:0/15:0) => Carbon dioxide + PE(15:0/15:0); enzyme: Phosphatidylserine decarboxylase proenzyme, mitochondrial (Pisd)
2. Transport: PE(15:0/15:0) [Endoplasmic Reticulum Membrane] => PE(15:0/15:0) [Mitochondrial membrane]
3. Transport: PE(15:0/15:0) [Mitochondrial Inner Membrane] => PE(15:0/15:0) [Mitochondrial membrane]
4. PE(15:0/15:0) + S-Adenosylmethionine => S-Adenosylhomocysteine + PE-NMe(15:0/15:0); enzyme: Phosphatidylethanolamine N-methyltransferase (Pemt)
5. PE-NMe(15:0/15:0) + S-Adenosylmethionine => S-Adenosylhomocysteine + PE-NMe2(15:0/15:0); enzyme: Phosphatidylethanolamine N-methyltransferase (Pemt); EC 2.1.1.71
6. PE-NMe2(15:0/15:0) + S-Adenosylmethionine => S-Adenosylhomocysteine + PC(15:0/15:0); enzyme: Phosphatidylethanolamine N-methyltransferase (Pemt); EC 2.1.1.71
7. Transport: PC(15:0/15:0) [Endoplasmic Reticulum Membrane] => PC(15:0/15:0) [Mitochondrial membrane]
8. Ethanolamine + Adenosine triphosphate => Adenosine diphosphate + Hydrogen Ion + O-Phosphoethanolamine; enzyme: Choline kinase alpha (Chka); EC 2.7.1.82
9. Cytidine triphosphate + O-Phosphoethanolamine => CDP-Ethanolamine + Pyrophosphate; enzyme: Ethanolamine-phosphate cytidylyltransferase (Pcyt2); EC 2.7.7.14
10. CDP-Ethanolamine + DG(15:0/15:0/0:0) => Cytidine monophosphate + PE(15:0/15:0); enzyme: Choline/ethanolaminephosphotransferase 1 (Cept1)
11. Choline + Adenosine triphosphate => Adenosine diphosphate + Phosphorylcholine; enzyme: Choline kinase alpha (Chka)
12. Cytidine triphosphate + Phosphorylcholine => CDP-Choline + Pyrophosphate; enzyme: Choline-phosphate cytidylyltransferase A (Pcyt1a); EC 2.7.7.15
13. CDP-Choline + DG(15:0/15:0/0:0) => Cytidine monophosphate + PC(15:0/15:0) + Hydrogen Ion; enzyme: Choline/ethanolaminephosphotransferase 1 (Cept1)

## Proteins
Choline-phosphate cytidylyltransferase A (Pcyt1a, P49586); Ethanolamine-phosphate cytidylyltransferase (Pcyt2, Q922E4); Choline kinase alpha (Chka, O54804); Choline/ethanolaminephosphotransferase 1 (Cept1, Q8BGS7); Phosphatidylethanolamine N-methyltransferase (Pemt, Q61907); Phosphatidylserine decarboxylase proenzyme, mitochondrial (Pisd, Q8BSF4)

## Metabolites
Adenosine diphosphate; Adenosine triphosphate; CDP-Choline; CDP-Ethanolamine; Carbon dioxide; Choline; Cytidine monophosphate; Cytidine triphosphate; DG(15:0/15:0/0:0); Ethanolamine; Hydrogen Ion; O-Phosphoethanolamine; PC(15:0/15:0); PE(15:0/15:0); PE-NMe(15:0/15:0); PE-NMe2(15:0/15:0); PS(15:0/15:0); Phosphorylcholine; Pyrophosphate; S-Adenosylhomocysteine; S-Adenosylmethionine

## References
PMID 15489334, PMID 21183079, PMID 19468303, PMID 15161093, PMID 12693553